Histidine metabolism in an organism or community that the file does not name
Subsystem of ModelinRefCondition_dgdg182_9_12_c (bgoli/cbmpy-dev), a genome-scale metabolic model of an organism or community that the file does not name. It holds 10 reactions.
The model file names no subsystems; reactions are grouped by the subsystem or pathway that their identifiers have in BiGG, VMH, KEGG or MetaCyc, so a group may be only a fragment of its pathway.

- Nicotinamide adenine dinucleotide + H2O + Imidazole-4-acetaldehyde => 2 H+ + Nicotinamide adenine dinucleotide - reduced + Imidazole-4-acetate in the cytosol. Imidazole acetaldeyde dehydrogenase (EC 1.2.1.3), no gene assigned.
- ATP + alpha-D-Ribose 5-phosphate <=> H+ + AMP + 5-Phospho-alpha-D-ribose 1-diphosphate in the cytosol. phosphoribosylpyrophosphate synthetase (EC 2.7.6.1), no gene assigned.
- ATP + 5-Phospho-alpha-D-ribose 1-diphosphate => Diphosphate + 1-(5-Phosphoribosyl)-ATP in the cytosol. ATP phosphoribosyltransferase (EC 2.4.2.17), no gene assigned.
- H2O + 1-(5-Phosphoribosyl)-ATP => H+ + Diphosphate + 1-(5-Phosphoribosyl)-AMP in the cytosol. phosphoribosyl-ATP pyrophosphatase (EC 3.6.1.31), no gene assigned.
- H2O + 1-(5-Phosphoribosyl)-AMP => 1-(5-Phosphoribosyl)-5-[(5-phosphoribosylamino)methylideneamino]imidazole-4-carboxamide in the cytosol. phosphoribosyl-AMP cyclohydrolase (EC 3.5.4.19), no gene assigned.
- L-Glutamine + 5-[(5-phospho-1-deoxyribulos-1-ylamino)methylideneamino]-1-(5-phosphoribosyl)imidazole-4-carboxamide => H+ + L-Glutamate + 5-Amino-1-(5-Phospho-D-ribosyl)imidazole-4-carboxamide + D-erythro-1-(Imidazol-4-yl)glycerol 3-phosphate in the cytosol. Imidazole-glycerol-3-phosphate synthase (EC 2.4.2.-, 4.1.3.-, 4.3.2.), no gene assigned.
- D-erythro-1-(Imidazol-4-yl)glycerol 3-phosphate => H2O + 3-(Imidazol-4-yl)-2-oxopropyl phosphate in the cytosol. imidazoleglycerol-phosphate dehydratase (EC 4.2.1.19), no gene assigned.
- L-Glutamate + 3-(Imidazol-4-yl)-2-oxopropyl phosphate => 2-Oxoglutarate + L-Histidinol phosphate in the cytosol. histidinol-phosphate transaminase (EC 2.6.1.9), no gene assigned.
- H2O + L-Histidinol phosphate => Phosphate + L-Histidinol in the cytosol. histidinol-phosphatase (EC 3.1.3.15), no gene assigned.
- 2 Nicotinamide adenine dinucleotide + H2O + L-Histidinol => 3 H+ + 2 Nicotinamide adenine dinucleotide - reduced + L-Histidine in the cytosol. histidinol dehydrogenase (EC 1.1.1.23), no gene assigned.